The Consensus Genome-Scale Metabolic Model of Yeast (kaistsystemsbiology/MEResource): NAD Metabolism
Organism: Saccharomyces cerevisiae S288C
4 reactions and 7 genes.
The model file names no subsystems; reactions are grouped by the subsystem or pathway that their identifiers have in BiGG, VMH, KEGG or MetaCyc, so a group may be only a fragment of its pathway.

- ATP + deamido-NAD(+) + H2O + L-glutamine => AMP + diphosphate + H+ + L-glutamate + NAD in the cytoplasm. NAD synthase (EC 6.3.5.1), encoded by QNS1 [YHR074W]. PMID 12771147.
- ATP + H+ + NMN => diphosphate + NAD in the nucleus. nicotinamide-nucleotide adenylyltransferase (EC 2.7.7.1, 2.7.7.18), encoded by NMA2 [YGR010W] or NMA1 [YLR328W]. PMID 15078171.
- nicotinamide riboside + phosphate => alpha-D-ribose 1-phosphate(2-) + H+ + nicotinamide in the cytoplasm. purine-nucleoside phosphorylase (EC 2.4.2.1, 2.4.2.28, 3.2.2.3), encoded by URH1 [YDR400W] and MEU1 [YLR017W] and PNP1 [YLR209C]. PMID 17482543.
- nicotinamide + S-adenosyl-L-methionine => 1-methylnicotinamide + S-adenosyl-L-homocysteine in the cytoplasm. nicotinamide N-methyltransferase (EC 2.1.1.-), encoded by NNT1 [YLR285W]. PMID 12736687.

Genes: QNS1, NNT1, NMA2, NMA1, URH1, MEU1, PNP1